One subsystem of SRR9220398.asm1 (Gibbons-Lab/2021_microbiome_course_data), a genome-scale metabolic model of an organism or community that the file does not name: 76 reactions and 2 genes.
The model file names no subsystems; reactions are grouped by the subsystem or pathway that their identifiers have in BiGG, VMH, KEGG or MetaCyc, so a group may be only a fragment of its pathway.

- N-Acetyl-D-glucosamine [extracellular space] ⇌ N-Acetyl-D-glucosamine [periplasm]. N-Acetyl-D-glucosamine transport via diffusion (extracellular to periplasm), no gene assigned. MetaNetX MNXR95252.
- N-Acetyl-D-mannosamine [extracellular space] ⇌ N-Acetyl-D-mannosamine [periplasm]. N-acetyl-D-mannosamine transport via diffusion (extracellular to periplasm), no gene assigned. MetaNetX MNXR95277.
- N-Acetylmuramate [extracellular space] → N-Acetylmuramate [periplasm]. N-acetylmuramate transport via diffusion (extracellular to periplasm), no gene assigned. MetaNetX MNXR95279.
- Adenine [extracellular space] ⇌ Adenine [periplasm]. Adenine transport via diffusion (extracellular to periplasm), no gene assigned. MetaNetX MNXR95445.
- L-Alanine [extracellular space] ⇌ L-Alanine [periplasm]. L-alanine transport via diffusion (extracellular to periplasm), no gene assigned. MetaNetX MNXR95706.
- N-Acetyl-D-glucosamine(anhydrous)N-Acetylmuramic acid [extracellular space] ⇌ N-Acetyl-D-glucosamine(anhydrous)N-Acetylmuramic acid [periplasm]. GlcNAc-anhMurNAc transport via diffusion (extracellular to periplasm), no gene assigned. MetaNetX MNXR95839.
- Arbutin [extracellular space] → Arbutin [periplasm]. Arbutin transport via diffusion (extracellular to periplasm), no gene assigned. Rhea 35023, 35024; MetaNetX MNXR95933.
- L-Arginine [extracellular space] ⇌ L-Arginine [periplasm]. L-arginine transport via diffusion (extracellular to periplasm), no gene assigned. Rhea 32143, 32144; MetaNetX MNXR95951.
- L-Asparagine [extracellular space] ⇌ L-Asparagine [periplasm]. L-asparagine transport via diffusion (extracellular to periplasm), no gene assigned. MetaNetX MNXR96069.
- Beta-Alanine [extracellular space] ⇌ Beta-Alanine [periplasm]. Beta-alanine transport via diffusion (extracellular to periplasm), no gene assigned. MetaNetX MNXR95682.
- Butyrate (n-C4:0) [extracellular space] ⇌ Butyrate (n-C4:0) [periplasm]. Butyrate transport via diffusion (extracellular to periplasm), no gene assigned. MetaNetX MNXR96352.
- Cadmium [extracellular space] ⇌ Cadmium [periplasm]. Cadmium (Cd+2) transport via diffusion (extracellular to periplasm), no gene assigned. Rhea 28707, 28708; MetaNetX MNXR96499.
- N,N'-diacetylchitobiose [extracellular space] ⇌ N,N'-diacetylchitobiose [periplasm]. Chitobiose transport via diffusion (extracellular to periplasm), no gene assigned. MetaNetX MNXR138171.
- Citrate [extracellular space] ⇌ Citrate [periplasm]. Citrate transport via diffusion (extracellular to periplasm), no gene assigned. Rhea 33183, 33184; MetaNetX MNXR96756.
- Cellobiose [extracellular space] ⇌ Cellobiose [periplasm]. Cellobiose transport transport via diffusion extracellular to periplasm, no gene assigned. MetaNetX MNXR96760.
- Chloramphenicol [extracellular space] ⇌ Chloramphenicol [periplasm]. Chloramphenicol transport via diffusion (extracellular to periplasm), no gene assigned. Rhea 35287, 35288; MetaNetX MNXR96808.
- CO2 [extracellular space] ⇌ CO2 [periplasm]. CO2 transport via diffusion (extracellular to periplasm), spontaneous (no gene). MetaNetX MNXR96810.
- L-Carnitine [extracellular space] ⇌ L-Carnitine [periplasm]. L-carnitine transport via diffusion (extracellular to periplasm), no gene assigned. Rhea 34959, 34960; MetaNetX MNXR96906.
- Cu+ [extracellular space] ⇌ Cu+ [periplasm]. Copper (Cu+1) transport via diffusion (extracellular to periplasm), no gene assigned. MetaNetX MNXR96954.
- Cytidine [extracellular space] ⇌ Cytidine [periplasm]. Cytidine transport via diffusion (extracellular to periplasm), no gene assigned. MetaNetX MNXR97043.
- D-Serine [extracellular space] ⇌ D-Serine [periplasm]. D-serine transport via diffusion (extracellular to periplasm), no gene assigned. Rhea 29455, 29456; MetaNetX MNXR97799.
- Ethanolamine [extracellular space] ⇌ Ethanolamine [periplasm]. Ethanolamine transport via diffusion (extracellular), no gene assigned. Rhea 32747, 32748; MetaNetX MNXR97974.
- Fe2+ [extracellular space] ⇌ Fe2+ [periplasm]. Iron (II) transport via diffusion (extracellular to periplasm), encoded by k141_449_16. Rhea 28486, 28487; MetaNetX MNXR99505.
- Sn-Glycero-3-phosphocholine [extracellular space] ⇌ Sn-Glycero-3-phosphocholine [periplasm]. Glycero-3-phosphocholine transport via diffusion (extracellular to periplasm), no gene assigned. Rhea 32911, 32912; MetaNetX MNXR99874.
- Sn-Glycero-3-phosphoethanolamine [extracellular space] ⇌ Sn-Glycero-3-phosphoethanolamine [periplasm]. Glycero-3-phosphoethanolamine transport via diffusion (extracellular to periplasm), no gene assigned. MetaNetX MNXR99884.
- Sn-Glycero-3-phospho-1-inositol [extracellular space] ⇌ Sn-Glycero-3-phospho-1-inositol [periplasm]. Glycero-3-phospho-1-inositol transport via diffusion (extracellular to periplasm), no gene assigned. Rhea 32915, 32916; MetaNetX MNXR99888.
- Glycerophosphoserine [extracellular space] ⇌ Glycerophosphoserine [periplasm]. Glycerophosphserine transport via diffusion (extracellular to periplasm), no gene assigned. MetaNetX MNXR99893.
- D-Galactonate [extracellular space] ⇌ D-Galactonate [periplasm]. D-galactonate transport via diffusion (extracellular to periplasm), no gene assigned. MetaNetX MNXR99961.
- D-Galactarate [extracellular space] ⇌ D-Galactarate [periplasm]. D-galactarte transport via diffusion (extracellular to periplasm), no gene assigned. Rhea 28478, 28479; MetaNetX MNXR99963.
- D-Glucosamine [extracellular space] ⇌ D-Glucosamine [periplasm]. D-glucosamine transport via diffusion (extracellular to periplasm), no gene assigned. MetaNetX MNXR100035.
- D-Glucarate [extracellular space] ⇌ D-Glucarate [periplasm]. D-glucarate transport via diffusion (extracellular to periplasm), no gene assigned. Rhea 28474, 28475; MetaNetX MNXR100222.
- D-Glucuronate [extracellular space] ⇌ D-Glucuronate [periplasm]. D-glucuronat transport via diffusion (extracellular to periplasm), no gene assigned. MetaNetX MNXR100235.
- L-Glutamine [extracellular space] ⇌ L-Glutamine [periplasm]. L-glutamine transport via diffusion (extracellular to periplasm), no gene assigned. MetaNetX MNXR100259.
- L-Glutamate [extracellular space] ⇌ L-Glutamate [periplasm]. L-glutamate transport via diffusion (extracellular to periplasm), no gene assigned. MetaNetX MNXR100301.
- Glycine betaine [extracellular space] ⇌ Glycine betaine [periplasm]. Glycine betaine transport via diffusion (extracellular to periplasm), no gene assigned. Rhea 28943, 28944; MetaNetX MNXR100317.
- Glycerol 2-phosphate [extracellular space] ⇌ Glycerol 2-phosphate [periplasm]. Glycerol-2-phosphate transport via diffusion (extracellular to periplasm), no gene assigned. MetaNetX MNXR100319.
- (R)-Glycerate [extracellular space] ⇌ (R)-Glycerate [periplasm]. D-glycerate transport via diffusion (extracellular to periplasm), no gene assigned. MetaNetX MNXR100323.
- Glycerol [extracellular space] ⇌ Glycerol [periplasm]. Glycerol transport via diffusion (extracellular to periplasm), no gene assigned. Rhea 29675, 29676; MetaNetX MNXR100343.
- H2O [extracellular space] ⇌ H2O [periplasm]. H2O transport via diffusion (extracellular to periplasm), spontaneous (no gene). Rhea 29667, 29668; MetaNetX MNXR98641.
- L-Histidine [extracellular space] ⇌ L-Histidine [periplasm]. L-histidine transport via diffusion (extracellular to periplasm), no gene assigned. MetaNetX MNXR100649.
- Isocitrate [extracellular space] ⇌ Isocitrate [periplasm]. Citrate transport via diffusion extracellular to periplasm, no gene assigned. MetaNetX MNXR100788.
- L-alanine-L-glutamate [extracellular space] ⇌ L-alanine-L-glutamate [periplasm]. L-alanyl-L-glutamate transport via diffusion (extracellular to periplasm), no gene assigned. Rhea 35135, 35136; MetaNetX MNXR101005.
- L-Lysine [extracellular space] ⇌ L-Lysine [periplasm]. L-lysine transport via diffusion (extracellular to periplasm), no gene assigned. MetaNetX MNXR101269.
- L-Malate [extracellular space] ⇌ L-Malate [periplasm]. Malate transport via diffusion (extracellular to periplasm), no gene assigned. MetaNetX MNXR101367.
- 2(alpha-D-Mannosyl)-D-glycerate [extracellular space] ⇌ 2(alpha-D-Mannosyl)-D-glycerate [periplasm]. 2-O-alpha-mannosyl-D-glycerate transport via diffusion (extracellular to periplasm), no gene assigned. MetaNetX MNXR101395.
- D-Mannose [extracellular space] ⇌ D-Mannose [periplasm]. D-mannose transport via diffusion (extracellular to periplasm), no gene assigned. MetaNetX MNXR101402.
- Magnesium [extracellular space] ⇌ Magnesium [periplasm]. Magnesium (Mg+2) transport via diffusion (extracellular to periplasm), no gene assigned. Rhea 29827, 29828; MetaNetX MNXR101507.
- Nitrous oxide [extracellular space] ⇌ Nitrous oxide [periplasm]. Nitrious oxide transport via diffusion (extracellular to periplasm), no gene assigned. MetaNetX MNXR101797.
- Ammonium [extracellular space] ⇌ Ammonium [periplasm]. Ammonia transport via diffusion (extracellular to periplasm), spontaneous (no gene). Rhea 28747, 28748; MetaNetX MNXR101950.
- Nickel [extracellular space] ⇌ Nickel [periplasm]. Nickel transport via diffusion (extracellular to periplasm), no gene assigned. Rhea 29831, 29832; MetaNetX MNXR101958.
- Nitrate [extracellular space] ⇌ Nitrate [periplasm]. Nitrate transport via diffusion (extracellular to periplasm), no gene assigned. Rhea 34923, 34924; MetaNetX MNXR101992.
- O2 [extracellular space] ⇌ O2 [periplasm]. Oxygen transport via diffusion (extracellular to periplasm), spontaneous (no gene). MetaNetX MNXR102090.
- Phenylacetaldehyde [extracellular space] ⇌ Phenylacetaldehyde [periplasm]. Phenethylacetaldehyde transport via diffusion (extracellular to periplasm), no gene assigned. MetaNetX MNXR102312.
- Phenethylamine [extracellular space] ⇌ Phenethylamine [periplasm]. Phenethylamine transport via diffusion (extracellular to periplasm), no gene assigned. Rhea 29743, 29744; MetaNetX MNXR102462.
- L-Phenylalanine [extracellular space] ⇌ L-Phenylalanine [periplasm]. L-phenylalanine transport via diffusion (extracellular to periplasm), no gene assigned. Rhea 27950, 27951; MetaNetX MNXR102637.
- L-Proline [extracellular space] ⇌ L-Proline [periplasm]. L-proline transport via diffusion (extracellular to periplasm), no gene assigned. MetaNetX MNXR103213.
- Putrescine [extracellular space] ⇌ Putrescine [periplasm]. Putrescine transport via diffusion (extracellular to periplasm), no gene assigned. MetaNetX MNXR103339.
- Raffinose [extracellular space] ⇌ Raffinose [periplasm]. Raffinose transport transport via diffusion extracellular to periplasm, no gene assigned. MetaNetX MNXR103418.
- D-Ribose [extracellular space] ⇌ D-Ribose [periplasm]. Ribose transport via diffusion (extracellular to periplasm), no gene assigned. MetaNetX MNXR104036.
- Selenate [extracellular space] ⇌ Selenate [periplasm]. Selenate transport via diffusion (extracellular to periplasm), no gene assigned. Rhea 34887, 34888; MetaNetX MNXR104327.
- L-Serine [extracellular space] ⇌ L-Serine [periplasm]. L-serine transport via diffusion (extracellular to periplasm), no gene assigned. Rhea 35031, 35032; MetaNetX MNXR104354.
- Selenite [extracellular space] ⇌ Selenite [periplasm]. Selenite transport via diffusion (extracellular to periplasm), no gene assigned. Rhea 34891, 34892; MetaNetX MNXR104325.
- Sulfite [extracellular space] ⇌ Sulfite [periplasm]. Sulfite transport via diffusion (extracellular to periplasm), no gene assigned. MetaNetX MNXR104460.
- Sulfate [extracellular space] ⇌ Sulfate [periplasm]. Sulfate transport via diffusion (extracellular to periplasm), encoded by k141_533_18. Rhea 34983, 34984; MetaNetX MNXR104469.
- Spermidine [extracellular space] ⇌ Spermidine [periplasm]. Spermidine transport via diffusion (extracellular to periplasm), no gene assigned. Rhea 35039, 35040; MetaNetX MNXR104495.
- Sucrose [extracellular space] ⇌ Sucrose [periplasm]. Sucrose transport transport via diffusion (extracellular to periplasm), no gene assigned. MetaNetX MNXR104641.
- Thymidine [extracellular space] ⇌ Thymidine [periplasm]. Thymidine transport via diffusion (extracellular to periplasm), no gene assigned. MetaNetX MNXR104821.
- L-Threonine [extracellular space] ⇌ L-Threonine [periplasm]. L-threonine transport via diffusion (extracellular to periplasm), no gene assigned. Rhea 35019, 35020; MetaNetX MNXR104852.
- Trehalose [extracellular space] ⇌ Trehalose [periplasm]. Trehalose transport via diffusion (extracellular to periplasm), no gene assigned. Rhea 17629, 17630; MetaNetX MNXR104933.
- L-Tryptophan [extracellular space] ⇌ L-Tryptophan [periplasm]. L-tryptophan transport via diffusion (extracellular to periplasm), no gene assigned. MetaNetX MNXR104949.
- Thiosulfate [extracellular space] ⇌ Thiosulfate [periplasm]. Thiosulfate transport via diffusion (extracellular to periplasm), no gene assigned. Rhea 32807, 32808; MetaNetX MNXR104966.
- Tetracycline [extracellular space] ⇌ Tetracycline [periplasm]. Tetracycline transport via diffusion (extracellular to periplasm), no gene assigned. Rhea 35239, 35240; MetaNetX MNXR104976.
- L-Tyrosine [extracellular space] ⇌ L-Tyrosine [periplasm]. L-tyrosine transport via diffusion (extracellular to periplasm), no gene assigned. MetaNetX MNXR105002.
- Urate [extracellular space] ⇌ Urate [periplasm]. Uric acid transport, no gene assigned.
- Uracil [extracellular space] ⇌ Uracil [periplasm]. Uracil transport via diffusion (extracellular to periplasm), no gene assigned. Rhea 27318, 27319; MetaNetX MNXR105147.
- D-Xylose [extracellular space] ⇌ D-Xylose [periplasm]. D-xylose transport via diffusion (extracellular to periplasm), no gene assigned. MetaNetX MNXR105270.

Genes: k141_449_16, k141_533_18

Subsystem: Transport, Outer Membrane Porin